A KEGG organism pathway
Organism: Methylomonas koyamae (Prokaryotes > Bacteria > other Gammaproteobacteria > Methylomonas) (part 2 of 2)
Genes are placed on KEGG's reference pathway by orthology. The organism may not use every step.

Further reactions
Acetylene <=> Ethylene. Acetylene + Reduced ferredoxin + 2 H+ + ATP + H2O <=> Ethylene + Oxidized ferredoxin + ADP + Orthophosphate (R05496, EC 1.18.6.1). Catalysed by nitrogenase molybdenum-iron protein alpha chain: MKLM6_3425; nitrogenase iron protein NifH: MKLM6_3424; nitrogenase molybdenum-iron protein beta chain: MKLM6_3426.
Glycolate <=> Glyoxylate. Glycolate + Oxygen <=> Glyoxylate + Hydrogen peroxide (R00475, EC 1.1.3.15). Catalysed by glycolate dehydrogenase FAD-linked subunit: MKLM6_2787; glycolate dehydrogenase FAD-binding subunit: MKLM6_2788; glycolate dehydrogenase iron-sulfur subunit: MKLM6_0985, MKLM6_2789.
Glycolate <=> Glyoxylate. Glycolate + Acceptor <=> Glyoxylate + Reduced acceptor (R00476, EC 1.1.99.14). Catalysed by glycolate dehydrogenase FAD-linked subunit: MKLM6_2787; glycolate dehydrogenase FAD-binding subunit: MKLM6_2788; glycolate dehydrogenase iron-sulfur subunit: MKLM6_0985, MKLM6_2789.
Pyruvate <=> Phosphoenolpyruvate. ATP + Pyruvate <=> ADP + Phosphoenolpyruvate (R00200, EC 2.7.1.40). Catalysed by pyruvate kinase: MKLM6_1362.
Pyruvate <=> Acetyl-CoA. Pyruvate + CoA + NAD+ <=> Acetyl-CoA + CO2 + NADH + H+ (R00209, EC 1.2.1.104). Catalysed by pyruvate dehydrogenase E1 component: MKLM6_3923; dihydrolipoyl dehydrogenase: MKLM6_0165; pyruvate dehydrogenase E2 component (dihydrolipoyllysine-residue acetyltransferase): MKLM6_3922.
Succinate semialdehyde <=> Succinate. Succinate semialdehyde + NAD+ + H2O <=> Succinate + NADH + H+ (R00713, EC 1.2.1.16). Catalysed by succinate-semialdehyde dehydrogenase / glutarate-semialdehyde dehydrogenase: MKLM6_3578.
Succinate semialdehyde <=> Succinate. Succinate semialdehyde + NADP+ + H2O <=> Succinate + NADPH + H+ (R00714, EC 1.2.1.16, 1.2.1.79). Catalysed by succinate-semialdehyde dehydrogenase / glutarate-semialdehyde dehydrogenase: MKLM6_3578.
L-Glutamate <=> L-Glutamine. 2 L-Glutamate + NADP+ <=> L-Glutamine + 2-Oxoglutarate + NADPH + H+ (R00114, EC 1.4.1.13). Catalysed by glutamate synthase (NADPH) large chain: MKLM6_2611.
L-Glutamate <=> 2-Oxoglutarate. L-Glutamate + NAD+ + H2O <=> 2-Oxoglutarate + Ammonia + NADH + H+ (R00243, EC 1.4.1.2). Catalysed by glutamate dehydrogenase: MKLM6_3167.
2-Oxoglutarate <=> Succinyl-CoA. 2-Oxoglutarate + CoA + NAD+ <=> Succinyl-CoA + CO2 + NADH + H+ (R08549, EC 1.2.1.105). Catalysed by 2-oxoglutarate dehydrogenase E1 component: MKLM6_2471; dihydrolipoyl dehydrogenase: MKLM6_0165; 2-oxoglutarate dehydrogenase E2 component (dihydrolipoamide succinyltransferase): MKLM6_2472.
L-Glutamate <=> L-Glutamyl-tRNA(Glu). tRNA(Glu) + L-Glutamate + ATP <=> L-Glutamyl-tRNA(Glu) + Diphosphate + AMP (R05578, EC 6.1.1.17). Catalysed by glutamyl-tRNA synthetase: MKLM6_3081.
L-Glutamyl-tRNA(Glu) <=> (S)-4-Amino-5-oxopentanoate. L-Glutamyl-tRNA(Glu) + NADPH + H+ <=> (S)-4-Amino-5-oxopentanoate + tRNA(Glu) + NADP+ (R04109, EC 1.2.1.70). Catalysed by glutamyl-tRNA reductase: MKLM6_3643.
(S)-4-Amino-5-oxopentanoate <=> 5-Aminolevulinate. 5-Aminolevulinate <=> (S)-4-Amino-5-oxopentanoate (R02272, EC 5.4.3.8). Catalysed by glutamate-1-semialdehyde 2,1-aminomutase: MKLM6_3130, MKLM6_4317.
5-Aminolevulinate <=> Porphobilinogen. 2 5-Aminolevulinate <=> Porphobilinogen + 2 H2O (R00036, EC 4.2.1.24). Catalysed by porphobilinogen synthase: MKLM6_0529.
Porphobilinogen <=> Hydroxymethylbilane. 4 Porphobilinogen + H2O <=> Hydroxymethylbilane + 4 Ammonia (R00084, EC 2.5.1.61). Catalysed by hydroxymethylbilane synthase: MKLM6_0515.
Hydroxymethylbilane <=> Uroporphyrinogen III. Hydroxymethylbilane <=> Uroporphyrinogen III + H2O (R03165, EC 4.2.1.75). Catalysed by uroporphyrinogen-III synthase: MKLM6_0516.
Uroporphyrinogen III <=> Precorrin 2. 2 S-Adenosyl-L-methionine + Uroporphyrinogen III <=> 2 S-Adenosyl-L-homocysteine + Precorrin 2 (R03194, EC 2.1.1.107). Catalysed by uroporphyrin-III C-methyltransferase / precorrin-2 dehydrogenase / sirohydrochlorin ferrochelatase: MKLM6_2692; uroporphyrin-III C-methyltransferase: MKLM6_0517.
Precorrin 2 <=> Sirohydrochlorin. Precorrin 2 + NAD+ <=> Sirohydrochlorin + NADH + H+ (R03947, EC 1.3.1.76). Catalysed by uroporphyrin-III C-methyltransferase / precorrin-2 dehydrogenase / sirohydrochlorin ferrochelatase: MKLM6_2692.
Isocitrate <=> 2-Oxoglutarate. Isocitrate + NAD+ <=> 2-Oxoglutarate + CO2 + NADH + H+ (R00709, EC 1.1.1.41). Catalysed by isocitrate dehydrogenase (NAD+): MKLM6_2356.
3-Phospho-D-glycerate <=> 3-Phosphonooxypyruvate. 3-Phospho-D-glycerate + NAD+ <=> 3-Phosphonooxypyruvate + NADH + H+ (R01513, EC 1.1.1.95). Catalysed by D-3-phosphoglycerate dehydrogenase / 2-oxoglutarate reductase: MKLM6_0764.
D-Fructose 6-phosphate <=> D-Erythrose 4-phosphate. D-Fructose 6-phosphate + Orthophosphate <=> Acetyl phosphate + D-Erythrose 4-phosphate + H2O (R00761, EC 4.1.2.22). Catalysed by xylulose-5-phosphate/fructose-6-phosphate phosphoketolase: MKLM6_3799.
D-Fructose 6-phosphate <=> D-Fructose 1,6-bisphosphate. Diphosphate + D-Fructose 6-phosphate <=> Orthophosphate + D-Fructose 1,6-bisphosphate (R00764, EC 2.7.1.90). Catalysed by diphosphate-dependent phosphofructokinase: MKLM6_0716.
D-Ribose 5-phosphate <=> 5-Phospho-alpha-D-ribose 1-diphosphate. ATP + D-Ribose 5-phosphate <=> AMP + 5-Phospho-alpha-D-ribose 1-diphosphate (R01049, EC 2.7.6.1). Catalysed by ribose-phosphate pyrophosphokinase: MKLM6_3639.
Glutaconyl-1-CoA <=> Crotonoyl-CoA. Glutaconyl-1-CoA <=> Crotonoyl-CoA + CO2 (R03028, EC 1.3.8.6, 7.2.4.5). Catalysed by carboxybiotin decarboxylase: MKLM6_1812.
D-Lysine <=> 6-Amino-2-oxohexanoate. D-Lysine + 2-Oxo acid <=> 6-Amino-2-oxohexanoate + D-Amino acid (R02851, EC 2.6.1.21). Catalysed by D-alanine transaminase: MKLM6_3068.
L-Serine <=> O-Acetyl-L-serine. L-Serine + Acetyl-CoA <=> O-Acetyl-L-serine + CoA (R00586, EC 2.3.1.30). Catalysed by serine O-acetyltransferase: MKLM6_0906, MKLM6_2078, MKLM6_3240.
Hydrogen sulfide + O-Acetyl-L-serine <=> Acetate + L-Cysteine. O-Acetyl-L-serine + Hydrogen sulfide <=> L-Cysteine + Acetate (R00897, EC 2.5.1.47). Catalysed by cysteine synthase: MKLM6_2077, MKLM6_2101.
L-Serine <=> 5,10-Methylenetetrahydromethanopterin. L-Serine + 5,6,7,8-Tetrahydromethanopterin <=> 5,10-Methylenetetrahydromethanopterin + Glycine + H2O (R09099, EC 2.1.2.1). Catalysed by glycine hydroxymethyltransferase: MKLM6_1848.
5,10-Methylenetetrahydromethanopterin <=> 5,10-Methenyltetrahydromethanopterin. 5,10-Methylenetetrahydromethanopterin + NADP+ <=> 5,10-Methenyltetrahydromethanopterin + NADPH (R08059, EC 1.5.1.-). Catalysed by methylenetetrahydrofolate/methylenetetrahydromethanopterin dehydrogenase (NADP+): MKLM6_1850; methylene-tetrahydromethanopterin dehydrogenase: MKLM6_3243, MKLM6_3244.
2-Phospho-D-glycerate <=> 3-Phospho-D-glycerate (R01518, EC 5.4.2.12). Catalysed by 2,3-bisphosphoglycerate-independent phosphoglycerate mutase: MKLM6_2771.
alpha-D-Glucose 6-phosphate <=> beta-D-Fructose 6-phosphate (R02740, EC 5.3.1.9). Catalysed by glucose-6-phosphate isomerase: MKLM6_3868.
4-Hydroxybenzoate <=> Phenol. 4-Hydroxybenzoate <=> Phenol + CO2 (R01238, EC 4.1.1.61). Catalysed by flavin prenyltransferase: MKLM6_0589.
Formate <=> CO2. Formate + NAD+ <=> H+ + CO2 + NADH (R00519, EC 1.17.1.9). Catalysed by formate dehydrogenase: MKLM6_1648; formate dehydrogenase major subunit: MKLM6_3306, MKLM6_3480; formate dehydrogenase iron-sulfur subunit: MKLM6_3479; formate dehydrogenase subunit delta: MKLM6_3307, MKLM6_3482; formate dehydrogenase subunit gamma: MKLM6_3478.
Formylmethanofuran <=> Formate. Formylmethanofuran + H2O <=> Formate + Methanofuran (R08060, EC 1.2.7.12). Catalysed by formylmethanofuran dehydrogenase subunit A: MKLM6_0658; formylmethanofuran dehydrogenase subunit B: MKLM6_0659; formylmethanofuran dehydrogenase subunit C: MKLM6_0652.
Formaldehyde <=> 5,10-Methylenetetrahydromethanopterin. 5,6,7,8-Tetrahydromethanopterin + Formaldehyde <=> 5,10-Methylenetetrahydromethanopterin + H2O (R08058, EC 4.2.1.147). Catalysed by 5,6,7,8-tetrahydromethanopterin hydro-lyase: MKLM6_1265, MKLM6_1781, MKLM6_3742.
L-Aspartate 4-semialdehyde <=> (2S,4S)-4-Hydroxy-2,3,4,5-tetrahydrodipicolinate. L-Aspartate 4-semialdehyde + Pyruvate <=> (2S,4S)-4-Hydroxy-2,3,4,5-tetrahydrodipicolinate + H2O (R10147, EC 4.3.3.7). Catalysed by 4-hydroxy-tetrahydrodipicolinate synthase: MKLM6_2117.
Urea <=> HCO3- + Ammonia. Urea + 2 H2O <=> HCO3- + 2 Ammonia (R13420, EC 3.5.1.5). Catalysed by urease subunit alpha: MKLM6_1320; urease subunit beta: MKLM6_1321; urease subunit gamma: MKLM6_1323.
Ammonia <=> L-Glutamine. ATP + L-Glutamate + Ammonia <=> ADP + Orthophosphate + L-Glutamine (R00253, EC 6.3.1.2). Catalysed by glutamine synthetase: MKLM6_2955.
O-Succinyl-L-homoserine + Hydrogen sulfide <=> L-Homocysteine + Succinate (R01288, EC 2.5.1.-). Catalysed by O-succinylhomoserine sulfhydrylase: MKLM6_2488.
Hydrogen sulfide <=> Polysulfide. n Hydrogen sulfide + n Quinone <=> Polysulfide + n Hydroquinone (R10152, EC 1.8.5.4). Catalysed by sulfide:quinone oxidoreductase: MKLM6_0969.
Methanethiol <=> Hydrogen sulfide. Methanethiol + Oxygen + H2O <=> Hydrogen sulfide + Formaldehyde + Hydrogen peroxide (R01851, EC 1.8.3.4). Catalysed by methanethiol oxidase: MKLM6_3707.
Nitrogen <=> Ammonia. 16 ATP + Nitrogen + 8 Reduced ferredoxin + 8 H+ + 16 H2O <=> 16 Orthophosphate + 16 ADP + 8 Oxidized ferredoxin + 2 Ammonia + Hydrogen (R05185, EC 1.18.6.1). Catalysed by nitrogenase molybdenum-iron protein alpha chain: MKLM6_3425; nitrogenase iron protein NifH: MKLM6_3424; nitrogenase molybdenum-iron protein beta chain: MKLM6_3426.
Thiosulfate <=> Sulfite. Thiosulfate + Cyanide ion <=> Sulfite + Thiocyanate (R01931, EC 2.8.1.1). Catalysed by thiosulfate/3-mercaptopyruvate sulfurtransferase: MKLM6_2716; thiosulfate sulfurtransferase: MKLM6_2930.
D-Glucose 1-phosphate <=> UDP-glucose. UTP + D-Glucose 1-phosphate <=> Diphosphate + UDP-glucose (R00289, EC 2.7.7.9). Catalysed by UTP--glucose-1-phosphate uridylyltransferase: MKLM6_2187.
UDP-glucose <=> UDP-glucuronate. UDP-glucose + H2O + 2 NAD+ <=> UDP-glucuronate + 2 NADH + 2 H+ (R00286, EC 1.1.1.22). Catalysed by UDPglucose 6-dehydrogenase: MKLM6_4046.
O-Phospho-L-serine <=> L-Serine. O-Phospho-L-serine + H2O <=> L-Serine + Orthophosphate (R00582, EC 3.1.3.3). Catalysed by phosphoserine phosphatase: MKLM6_0765.
Ethanol <=> Acetaldehyde. Ethanol + NADP+ <=> Acetaldehyde + NADPH + H+ (R00746, EC 1.1.1.2). Catalysed by alcohol dehydrogenase (NADP+): MKLM6_0160.
Ethanol <=> Acetaldehyde. Ethanol + NAD+ <=> Acetaldehyde + NADH + H+ (R00754, EC 1.1.1.1). Catalysed by alcohol dehydrogenase, propanol-preferring: MKLM6_0241.
D-Fructose 1-phosphate <=> Glycerone phosphate. D-Fructose 1-phosphate <=> Glycerone phosphate + D-Glyceraldehyde (R02568, EC 4.1.2.13). Catalysed by fructose-bisphosphate aldolase, class II: MKLM6_0541, MKLM6_3555.
D-Glucono-1,5-lactone <=> D-Gluconic acid. D-Glucono-1,5-lactone + H2O <=> D-Gluconic acid (R01519, EC 3.1.1.17). Catalysed by gluconolactonase: MKLM6_1608, MKLM6_1614.
beta-D-Glucose <=> beta-D-Glucose 6-phosphate. ATP + beta-D-Glucose <=> ADP + beta-D-Glucose 6-phosphate (R01600, EC 2.7.1.2). Catalysed by glucokinase: MKLM6_3713.
beta-D-Glucose <=> beta-D-Glucose 6-phosphate. Polyphosphate + beta-D-Glucose <=> Polyphosphate + beta-D-Glucose 6-phosphate (R02187, EC 2.7.1.63). Catalysed by polyphosphate glucokinase: MKLM6_4278.
alpha-D-Glucose <=> alpha-D-Glucose 6-phosphate. ATP + alpha-D-Glucose <=> ADP + alpha-D-Glucose 6-phosphate (R01786, EC 2.7.1.2). Catalysed by glucokinase: MKLM6_3713.
alpha-D-Glucose <=> alpha-D-Glucose 6-phosphate. Polyphosphate + alpha-D-Glucose <=> Polyphosphate + alpha-D-Glucose 6-phosphate (R02189, EC 2.7.1.63). Catalysed by polyphosphate glucokinase: MKLM6_4278.
D-Glucose 1-phosphate <=> alpha-D-Glucose 6-phosphate (R00959, EC 5.4.2.2). Catalysed by phosphoglucomutase: MKLM6_4213; phosphomannomutase / phosphoglucomutase: MKLM6_0637.
Butanoyl-CoA <=> Crotonoyl-CoA. Butanoyl-CoA + NAD+ <=> Crotonoyl-CoA + NADH + H+ (R01171, EC 1.3.1.44). Catalysed by enoyl-[acyl-carrier protein] reductase / trans-2-enoyl-CoA reductase (NAD+): MKLM6_0304.
Benzoyl phosphate <=> Benzoate. Benzoyl phosphate + H2O <=> Benzoate + Orthophosphate (R01421, EC 3.6.1.7). Catalysed by acylphosphatase: MKLM6_3852.
Cholesterol <=> Cholest-4-en-3-one. Cholesterol + Oxygen <=> Cholest-4-en-3-one + Hydrogen peroxide (R01459, EC 1.1.3.6). Catalysed by cholesterol oxidase: MKLM6_4067.
O-Phospho-L-homoserine <=> L-Threonine. O-Phospho-L-homoserine + H2O <=> L-Threonine + Orthophosphate (R01466, EC 4.2.3.1). Catalysed by threonine synthase: MKLM6_2113.
L-Threonine <=> Glycine. L-Threonine <=> Glycine + Acetaldehyde (R00751, EC 4.1.2.48). Catalysed by threonine aldolase: MKLM6_0459.
L-Homoserine <=> L-Aspartate 4-semialdehyde. L-Homoserine + NAD+ <=> L-Aspartate 4-semialdehyde + NADH + H+ (R01773, EC 1.1.1.3). Catalysed by homoserine dehydrogenase: MKLM6_2112.
L-Homoserine <=> L-Aspartate 4-semialdehyde. L-Homoserine + NADP+ <=> L-Aspartate 4-semialdehyde + NADPH + H+ (R01775, EC 1.1.1.3). Catalysed by homoserine dehydrogenase: MKLM6_2112.
L-Homoserine <=> O-Succinyl-L-homoserine. Succinyl-CoA + L-Homoserine <=> CoA + O-Succinyl-L-homoserine (R01777, EC 2.3.1.46). Catalysed by homoserine O-succinyltransferase/O-acetyltransferase: MKLM6_3670.
epsilon-Caprolactone <=> 6-Hydroxyhexanoic acid. epsilon-Caprolactone + H2O <=> 6-Hydroxyhexanoic acid (R03751, EC 3.1.1.17). Catalysed by gluconolactonase: MKLM6_1608, MKLM6_1614.
N-Succinyl-LL-2,6-diaminoheptanedioate <=> LL-2,6-Diaminoheptanedioate. N-Succinyl-LL-2,6-diaminoheptanedioate + H2O <=> Succinate + LL-2,6-Diaminoheptanedioate (R02734, EC 3.5.1.18). Catalysed by succinyl-diaminopimelate desuccinylase: MKLM6_0631.
LL-2,6-Diaminoheptanedioate <=> meso-2,6-Diaminoheptanedioate (R02735, EC 5.1.1.7). Catalysed by diaminopimelate epimerase: MKLM6_4001.
meso-2,6-Diaminoheptanedioate <=> L-Lysine. meso-2,6-Diaminoheptanedioate <=> L-Lysine + CO2 (R00451, EC 4.1.1.20). Catalysed by diaminopimelate decarboxylase: MKLM6_4002.
O-Phospho-L-serine <=> 3-Phosphonooxypyruvate. O-Phospho-L-serine + 2-Oxoglutarate <=> 3-Phosphonooxypyruvate + L-Glutamate (R04173, EC 2.6.1.52). Catalysed by phosphoserine aminotransferase: MKLM6_2128.
2,3,4,5-Tetrahydrodipicolinate <=> (2S,4S)-4-Hydroxy-2,3,4,5-tetrahydrodipicolinate. 2,3,4,5-Tetrahydrodipicolinate + NAD+ + H2O <=> (2S,4S)-4-Hydroxy-2,3,4,5-tetrahydrodipicolinate + NADH + H+ (R04198, EC 1.17.1.8). Catalysed by 4-hydroxy-tetrahydrodipicolinate reductase: MKLM6_2918.
2,3,4,5-Tetrahydrodipicolinate <=> (2S,4S)-4-Hydroxy-2,3,4,5-tetrahydrodipicolinate. 2,3,4,5-Tetrahydrodipicolinate + NADP+ + H2O <=> (2S,4S)-4-Hydroxy-2,3,4,5-tetrahydrodipicolinate + NADPH + H+ (R04199, EC 1.17.1.8). Catalysed by 4-hydroxy-tetrahydrodipicolinate reductase: MKLM6_2918.
2,3,4,5-Tetrahydrodipicolinate <=> N-Succinyl-2-L-amino-6-oxoheptanedioate. Succinyl-CoA + 2,3,4,5-Tetrahydrodipicolinate + H2O <=> CoA + N-Succinyl-2-L-amino-6-oxoheptanedioate (R04365, EC 2.3.1.117). Catalysed by 2,3,4,5-tetrahydropyridine-2,6-dicarboxylate N-succinyltransferase: MKLM6_0624.
N-Succinyl-LL-2,6-diaminoheptanedioate <=> N-Succinyl-2-L-amino-6-oxoheptanedioate. N-Succinyl-LL-2,6-diaminoheptanedioate + 2-Oxoglutarate <=> N-Succinyl-2-L-amino-6-oxoheptanedioate + L-Glutamate (R04475, EC 2.6.1.17). Catalysed by acetylornithine/N-succinyldiaminopimelate aminotransferase: MKLM6_2680; N-succinyldiaminopimelate aminotransferase: MKLM6_0623.
2-Chloroethanol <=> Chloroacetaldehyde. 2-Chloroethanol + 2 Ferricytochrome cL <=> Chloroacetaldehyde + 2 Ferrocytochrome cL + 2 H+ (R09128, EC 1.1.2.7). Catalysed by methanol dehydrogenase (cytochrome c) subunit 1: MKLM6_3210; methanol dehydrogenase (cytochrome c) subunit 2: MKLM6_3207.
trans-3-Chloro-2-propene-1-ol <=> trans-3-Chloroallyl aldehyde. trans-3-Chloro-2-propene-1-ol + NAD+ <=> trans-3-Chloroallyl aldehyde + NADH + H+ (R05233, EC 1.1.1.1). Catalysed by alcohol dehydrogenase, propanol-preferring: MKLM6_0241.
cis-3-Chloro-2-propene-1-ol <=> cis-3-Chloroallyl aldehyde. cis-3-Chloro-2-propene-1-ol + NAD+ <=> cis-3-Chloroallyl aldehyde + NADH + H+ (R05234, EC 1.1.1.1). Catalysed by alcohol dehydrogenase, propanol-preferring: MKLM6_0241.
Phenylpropanoate <=> cis-3-(Carboxy-ethyl)-3,5-cyclo-hexadiene-1,2-diol. Phenylpropanoate + Oxygen + NADH + H+ <=> cis-3-(Carboxy-ethyl)-3,5-cyclo-hexadiene-1,2-diol + NAD+ (R06782, EC 1.14.12.19). Catalysed by 3-phenylpropionate/trans-cinnamate dioxygenase ferredoxin component: MKLM6_2547.
Urea-1-carboxylate <=> CO2. Urea-1-carboxylate + H2O <=> 2 CO2 + 2 Ammonia (R00005, EC 3.5.1.54). Catalysed by allophanate hydrolase: MKLM6_3487.
1-Hydroxymethylnaphthalene <=> 1-Naphthaldehyde. 1-Hydroxymethylnaphthalene + NAD+ <=> 1-Naphthaldehyde + NADH + H+ (R06917, EC 1.1.1.1). Catalysed by alcohol dehydrogenase, propanol-preferring: MKLM6_0241.
(2-Naphthyl)methanol <=> 2-Naphthaldehyde. (2-Naphthyl)methanol + NAD+ <=> 2-Naphthaldehyde + NADH + H+ (R06927, EC 1.1.1.1). Catalysed by alcohol dehydrogenase, propanol-preferring: MKLM6_0241.
Phenylacetonitrile <=> Phenylacetic acid. Phenylacetonitrile + 2 H2O <=> Phenylacetic acid + Ammonia (R07855, EC 3.5.5.1). Catalysed by nitrilase: MKLM6_1281.
Benzonitrile <=> Benzoate. Benzonitrile + 2 H2O <=> Benzoate + Ammonia (R05591, EC 3.5.5.1). Catalysed by nitrilase: MKLM6_1281.
2,4-Diamino-6-nitrotoluene <=> 2,4-Diamino-6-hydroxylaminotoluene (R08034, EC 1.12.99.6). Catalysed by uptake hydrogenase small subunit: MKLM6_3967; uptake hydrogenase large subunit: MKLM6_3966.
Ethanol <=> Acetaldehyde. Ethanol + 2 Ferricytochrome cL <=> Acetaldehyde + 2 Ferrocytochrome cL + 2 H+ (R09127, EC 1.1.2.7). Catalysed by methanol dehydrogenase (cytochrome c) subunit 1: MKLM6_3210; methanol dehydrogenase (cytochrome c) subunit 2: MKLM6_3207.
Guanidine <=> Carboxyguanidine. ATP + Guanidine + HCO3- <=> ADP + Orthophosphate + Carboxyguanidine (R13626, EC 6.3.4.26). Catalysed by urea/guanidine carboxylase: MKLM6_3488.
Carboxyguanidine <=> Urea-1-carboxylate. Carboxyguanidine + H2O <=> Urea-1-carboxylate + Ammonia (R13628, EC 3.5.1.140). Catalysed by carboxyguanidine deiminase: MKLM6_3490; carboxyguanidine deiminase: MKLM6_3489.

Other genes on the map
MKLM6_3209: MxaJ protein [K16254]
MKLM6_3208: cytochrome c-L [K16255]
MKLM6_3203: MxaA protein [K16256]
MKLM6_3202: MxaC protein [K16257]
MKLM6_3201: MxaK protein [K16258]
MKLM6_3200: MxaL protein [K16259]
MKLM6_1186: MxaD protein [K16260]

Name of this pathway: Microbial metabolism in diverse environments - Methylomonas koyamae
KEGG pathway mko01120

Modules complete in this genome
Pentose phosphate pathway (Pentose phosphate cycle) (M00004)
Pentose phosphate pathway, oxidative phase, glucose-6P => ribulose-5P (M00006)
Pentose phosphate pathway, non-oxidative phase, fructose-6P => ribose-5P (M00007)
Entner-Doudoroff pathway, glucose-6P => glyceraldehyde-3P + pyruvate (M00008)
Assimilatory sulfate reduction, sulfate => H2S (M00176)
Phosphate acetyltransferase-acetate kinase pathway, acetyl-CoA => acetate (M00579)
Pentose phosphate pathway, archaea, fructose-6P => ribose-5P (M00580)
Methane oxidation, methanotroph, methane => formaldehyde (M00174)
CAM (Crassulacean acid metabolism), dark (M00168)
Nitrogen fixation, nitrogen => ammonia (M00175)
Sulfide oxidation, sulfide => sulfur (M00985)

Related pathways
Glycolysis / Gluconeogenesis; Citrate cycle (TCA cycle); Pentose phosphate pathway; Fructose and mannose metabolism; Ascorbate and aldarate metabolism; Purine metabolism; Glycine, serine and threonine metabolism; Lysine biosynthesis; Lysine degradation; Tyrosine metabolism; Phenylalanine metabolism; Chlorocyclohexane and chlorobenzene degradation; Fluorobenzoate degradation; Inositol phosphate metabolism; Pyruvate metabolism; Toluene degradation; Chloroalkane and chloroalkene degradation; Naphthalene degradation; Aminobenzoate degradation; Glyoxylate and dicarboxylate metabolism; Methane metabolism; Vitamin B6 metabolism; Nicotinate and nicotinamide metabolism; Atrazine degradation; Nitrogen metabolism; Sulfur metabolism
